Pathway: Lysosome - Sphingobacterium sp. R2
KEGG pathway sprz04142
Organism: Sphingobacterium sp. R2 (Prokaryotes > Bacteria > Bacteroidota > Sphingobacterium)
The steps and any description are KEGG's general ones. This genome's genes are matched to them by orthology.
Only part of this genome's gene assignments is listed here.
Class: Cellular Processes > Transport and catabolism

Lysosomes are membrane-delimited organelles in animal cells serving as the cell's main digestive compartment to which all sorts of macromolecules are delivered for degradation. They contain more than 40 hydrolases in an acidic environment (pH of about 5). After synthesis in the ER, lysosomal enzymes are decorated with mannose-6-phosphate residues, which are recognized by mannose-6-phosphate receptors in the trans-Golgi network. They are packaged into clathrin-coated vesicles and are transported to late endosomes. Substances for digestion are acquired by the lysosomes via a series of processes including endocytosis, phagocytosis, and autophagy.

Genes
* VXM68_10485: glycoside hydrolase family 2 TIM barrel-domain containing protein [K01195; EC 3.2.1.31]
* VXM68_15190: alpha-L-fucosidase [K01206; EC 3.2.1.51]
* VXM68_08180: family 20 glycosylhydrolase [K12373; EC 3.2.1.52]
* VXM68_14905: metallophosphoesterase [K14379; EC 3.1.3.2]
